Cardiolipin Biosynthesis CL(22:5(7Z,10Z,13Z,16Z,19Z)/16:0/18:4(6Z,9Z,12Z,15Z)/18:1(9Z)) (SMP0234088)

Organism: Homo sapiens
Category: Metabolite Pathway / Metabolic

Description:
Cardiolipin (CL) is an important component of the inner mitochondrial membrane where it constitutes about 20% of the total lipid composition. It is essential for the optimal function of numerous enzymes that are involved in mitochondrial energy metabolism (Wikipedia). Cardiolipin biosynthesis occurs mainly in the mitochondria, but there also exists an alternative synthesis route for CDP-diacylglycerol that takes place in the endoplasmic reticulum. This second route may supplement this pathway. All membrane-localized enzymes are coloured dark green in the image. First, dihydroxyacetone phosphate (or glycerone phosphate) from glycolysis is used by the cytosolic enzyme glycerol-3-phosphate dehydrogenase [NAD(+)] to synthesize sn-glycerol 3-phosphate. Second, the mitochondrial outer membrane enzyme glycerol-3-phosphate acyltransferase esterifies an acyl-group to the sn-1 position of sn-glycerol 3-phosphate to form 1-acyl-sn-glycerol 3-phosphate (lysophosphatidic acid or LPA). Third, the enzyme 1-acyl-sn-glycerol-3-phosphate acyltransferase converts LPA into phosphatidic acid (PA or 1,2-diacyl-sn-glycerol 3-phosphate) by esterifying an acyl-group to the sn-2 position of the glycerol backbone. PA is then transferred to the inner mitochondrial membrane to continue cardiolipin synthesis. Fourth, magnesium-dependent phosphatidate cytidylyltransferase catalyzes the conversion of PA into CDP-diacylglycerol. Fifth, CDP-diacylglycerol--glycerol-3-phosphate 3-phosphatidyltransferase synthesizes phosphatidylglycerophosphate (PGP). Sixth, phosphatidylglycerophosphatase and protein-tyrosine phosphatase dephosphorylates PGP to form phosphatidylglycerol (PG). Last, cardiolipin synthase catalyzes the synthesis of cardiolipin by transferring a phosphatidyl group from a second CDP-diacylglycerol to PG. It requires a divalent metal cation cofactor.

Reactions among these elements:
1. Cytidine triphosphate + PA(22:5(7Z,10Z,13Z,16Z,19Z)/16:0) => Pyrophosphate + CDP-DG(22:5(7Z,10Z,13Z,16Z,19Z)/16:0); enzyme: Phosphatidate cytidylyltransferase 2 (CDS2)
2. Dihydroxyacetone phosphate + NADH => Glycerol 3-phosphate + NAD; enzyme: Glycerol-3-phosphate dehydrogenase [NAD(+)], cytoplasmic (GPD1)
3. CDP-DG(22:5(7Z,10Z,13Z,16Z,19Z)/16:0) + Glycerol 3-phosphate => PGP(22:5(7Z,10Z,13Z,16Z,19Z)/16:0) + Cytidine monophosphate; enzyme: CDP-diacylglycerol--glycerol-3-phosphate 3-phosphatidyltransferase, mitochondrial (PGS1)
4. Clupanodonoyl-CoA + Glycerol 3-phosphate => Coenzyme A + LysoPA(22:5(7Z,10Z,13Z,16Z,19Z)/0:0); enzyme: Glycerol-3-phosphate acyltransferase (GPAM)

Proteins:
Glycerol-3-phosphate dehydrogenase [NAD(+)], cytoplasmic (GPD1, P21695); 1-Acyl-sn-glycerol-3-phosphate acyltransferase epsilon (AGPAT5, Q9NUQ2); Phosphatidate cytidylyltransferase 2 (CDS2, O95674); CDP-diacylglycerol--glycerol-3-phosphate 3-phosphatidyltransferase, mitochondrial (PGS1, Q32NB8); Phosphatidylglycerophosphatase and protein-tyrosine phosphatase 1 (PTPMT1, Q8WUK0); Cardiolipin synthase (CRLS1, Q9UJA2); Glycerol-3-phosphate acyltransferase

Genes in the diagram:
GPAM

Metabolites:
CDP-DG(22:5(7Z,10Z,13Z,16Z,19Z)/16:0); Clupanodonoyl-CoA; Coenzyme A; Cytidine monophosphate; Cytidine triphosphate; Dihydroxyacetone phosphate; Glycerol 3-phosphate; Hydrogen Ion; LysoPA(22:5(7Z,10Z,13Z,16Z,19Z)/0:0); NAD; NADH; PA(22:5(7Z,10Z,13Z,16Z,19Z)/16:0); PG(16:0/16:0); PGP(22:5(7Z,10Z,13Z,16Z,19Z)/16:0); Phosphate; Pyrophosphate; Water

References:
PMID 16678169, PMID 21173190, PMID 22409430, PMID 16460752, PMID 24549054, PMID 7772607, PMID 14702039, PMID 17974005